One subsystem of blankName (kaist-sbml/BtaSBML2964), a genome-scale metabolic model of Homo sapiens: 21 reactions and 29 genes.

1. MAR04130, EC 2.7.1.6
   ATP + galactose -> ADP + alpha-D-galactose-1-phosphate + H+  (cytosol)
   Genes: GALK1 or GALK2

2. UDP-glucose:alpha-D-galactose-1-phosphate uridylyltransferase, EC 2.7.7.12
   glucose-1-phosphate + UDP-galactose <-> alpha-D-galactose-1-phosphate + UDP-glucose  (cytosol)
   Genes: GALT

3. UTP:alpha-D-galactose-1-phosphate uridylyltransferase, EC 2.7.7.12
   alpha-D-galactose-1-phosphate + H+ + UTP -> PPi + UDP-galactose  (cytosol)
   Genes: GALT

4. UDP-glucose 4-epimerase, EC 5.1.3.2
   UDP-galactose <-> UDP-glucose  (cytosol)
   Genes: GALE
   Evidence: PMID 191453, 845161

5. UDP-glucose:alpha-D-galactose-1-phosphate uridylyltransferase, EC 2.7.7.12
   galactose-1-phosphate + UDP-glucose -> glucose-1-phosphate + UDP-galactose  (cytosol)
   Genes: GALT
   Evidence: PMID 10993714

6. UTP:alpha-D-glucose-1-phosphate uridylyltransferase, EC 2.7.7.9
   glucose-1-phosphate + H+ + UTP -> PPi + UDP-glucose  (cytosol)
   Genes: UGP2
   Evidence: PMID 223665, 4433565, 4436332, 6318818, 6320876, 8612650

7. sucrose glucohydrolase, EC 3.2.1.10, 3.2.1.20, 3.2.1.48
   H2O + sucrose -> fructose + glucose  (extracellular)
   Genes: SI or GAA or GANC or MGAM
   Evidence: PMID 12055199

8. 3-Ketolactose galactohydrolase, EC 3.2.1.23
   3-keto-beta-D-galactose + glucose <-> 3-ketolactose + H2O  (extracellular)
   Genes: LCT and GLB1L and GLB1 and TMPPE
   Evidence: PMID 3109378

9. Lactose:(acceptor) 3-oxidoreductase, EC 1.1.99.13
   lactose + NAD+ <-> 3-ketolactose + H+ + NADH  (extracellular)

10. ATP:alpha-D-galactose 1-phosphotransferase, EC 2.7.1.6
   ATP + galactose -> ADP + galactose-1-phosphate + H+  (cytosol)
   Genes: GALK1 or GALK2 or FAM227B
   Evidence: PMID 8908517

11. Lactose galactohydrolase, EC 3.2.1.23, 3.2.1.108
   H2O + lactose -> galactose + glucose  (extracellular)
   Genes: LCT and GLB1L and GLB1 and TMPPE
   Evidence: PMID 6786877

12. Galactosylglycerol galactohydrolase, EC 3.2.1.22, 3.2.1.23
   galactosylglycerol + H2O -> galactose + glycerol  (extracellular)
   Genes: GLA or GLB1 or RPL36A
   Evidence: PMID 3569296

13. UDP-alpha-D-galactose:D-glucose 4-beta-D-galactosyltransferase, EC 2.4.1.22
   glucose + UDP-galactose -> H+ + lactose + UDP  (Golgi apparatus)
   Genes: B4GALT1 or B4GALT2 or LALBA

14. ATP:D-tagatose 6-phosphotransferase, EC 2.7.1.3
   ATP + D-tagatose -> ADP + D-tagatose-6-phosphate + H+  (cytosol)
   Genes: KHK

15. CTP:D-tagatose 6-phosphate 1-phosphotransferase, EC 2.7.1.11
   CDP + H+ + tagatose-1,6-bisphosphate <-> CTP + D-tagatose-6-phosphate  (cytosol)
   Genes: PFKP or PFKL or PFKM
   Evidence: PMID 131802, 1810251, 193556, 2987258, 6091737

16. ITP:D-tagatose 6-phosphate 1-phosphotransferase, EC 2.7.1.11
   D-tagatose-6-phosphate + ITP <-> H+ + IDP + tagatose-1,6-bisphosphate  (cytosol)
   Genes: PFKP or PFKL or PFKM
   Evidence: PMID 131802, 1810251

17. MAR08762, EC 4.1.2.13
   D-tagatose-6-phosphate <-> DHAP + glyceraldehyde  (cytosol)
   Genes: ALDOC or ALDOB or ALDOA or LOC112694756

18. D-Tagatose 1-Phosphate D-Glyceraldehyde-3-Phosphate-Lyase, EC 4.1.2.13
   D-Tagatose 1-Phosphate <-> DHAP + glyceraldehyde  (cytosol)
   Genes: ALDOB
   Evidence: PMID 2996495, 6284103, 6298387

19. MAR08764, EC 3.2.1.108
   H2O + lactose -> galactose + glucose  (lysosome)
   Genes: LCT

20. galactitol:NADP+ 1-oxidoreductase, EC 1.1.1.21
   galactose + H+ + NADPH <-> galactitol + NADP+  (cytosol)
   Genes: AKR1B1 or AKR1B10

21. Ketohexokinase (D-Tagatose), EC 2.7.1.3
   ATP + D-tagatose -> ADP + H+ + D-Tagatose 1-Phosphate  (cytosol)
   Genes: KHK
   Evidence: PMID 2996495, 6284103, 6298387

Genes: UGP2, GALE, GALK1, GALK2, GALT, SI, GAA, GANC, MGAM, FAM227B, LCT, GLB1L, GLB1, TMPPE, GLA, RPL36A, PFKP, PFKL, PFKM, B4GALT1, B4GALT2, LALBA, KHK, ALDOC, ALDOB, ALDOA, LOC112694756, AKR1B1, AKR1B10

Subsystem: Galactose metabolism